272634.6 (emmamglass/PATHGENN), a genome-scale metabolic model of Mycoplasmoides pneumoniae M129: subsystems with one or two reactions
The model file names no subsystems; reactions are grouped by the subsystem or pathway that their identifiers have in BiGG, VMH, KEGG or MetaCyc, so a group may be only a fragment of its pathway.
Identifiers like mpn:MPN391 are KEGG genes, often of other species, which seem to stand in for this genome's matching genes.

1. Pyruvate Dehydrogenase, EC 1.2.1.-, 1.2.1.M10, 1.2.4.1
   NAD + CoA + Pyruvate <-> NADH + CO2 + Acetyl-CoA  (cytosol)
   Genes: mpn:MPN391 or mpn:MPN392 or mpn:MPN390 or mpn:MPN393
Subsystem: pyruvate fermentation to acetate and lactate I

1. Acetyl-Coa:Phosphate Acetyltransferase, EC 2.3.1.8
   Phosphate + Acetyl-CoA <-> Acetylphosphate + CoA  (cytosol)
   Genes: mpn:MPN428
2. Acetate Kinase (Ec:2.7.2.1), EC 2.7.2.15
   Acetate + ATP <-> ADP + Acetylphosphate  (cytosol)
   Genes: mpn:MPN533
Subsystem: Taurine and hypotaurine metabolism

1. GDPmannose:dolichyl-phosphate O-beta-D-mannosyltransferase, EC 2.4.1.83
   GDP-mannose + Dolichyl phosphate + H+ <-> Dolichyl phosphate D-mannose + GDP  (cytosol)
   Genes: nir:NSED_09940
Subsystem: N-Glycan biosynthesis

1. Acylneuraminyl hydrolase, EC 3.2.1.18
   Cerebroside + 5-acetamido-3,5-dideoxy-D-glycero-beta-D-galacto-non-2-ulopyranosonate <-> GM4 + H2O  (cytosol)
   Genes: bbp:BBPR_1793
Subsystem: Sphingolipid metabolism

1. 2-C-methyl-D-erythritol 2,4-cyclodiphosphate synthase, EC 4.6.1.12
   2-C-methyl-D-erythritol2-4-cyclodiphosphate + CMP -> 2-phospho-4--cytidine5-diphospho-2-C-methyl-D-erythritol  (cytosol)
   Genes: tta:Theth_0375
Subsystem: Terpenoid backbone biosynthesis

1. Nitrous-Oxide:Ferricytochrome-C Oxidoreductase, EC 1.7.2.5
   2 NO + AH2 <-> Nitrous oxide + A + H2O  (cytosol)
   Genes: nfn:NFRAN_0546
2. ATP:carbamate phosphotransferase, EC 2.7.2.2
   Carbamate + ATP <-> ADP + Carbamoylphosphate  (cytosol)
   Genes: haxi:HAALTHF_04080n or mpn:MPN307
Subsystem: Nitrogen metabolism

1. rxn07486, EC 2.7.1.69
   L-Ascorbate + Protein N-pros-phosphohistidine <-> L-Ascorbate 6-phosphate + Protein histidine  (cytosol)
   Genes: mpn:MPN494 or mpn:MPN495 or mpn:MPN496
Subsystem: Ascorbate and aldarate metabolism

1. ANPRT, EC 2.4.2.18
   Anthranilate + PRPP -> N-5-phosphoribosyl-anthranilate + PPi + H+  (cytosol)
   Genes: daa:AKL17_1428
2. L-arogenate:2-oxoglutarate aminotransferase, EC 2.6.1.57, 2.6.1.78
   Oxaloacetate + Pretyrosine <-> Prephenate + L-Aspartate  (cytosol)
   Genes: mdv:C5Q96_00430
Subsystem: Phenylalanine, tyrosine and tryptophan biosynthesis

1. Trichloroethanol:NAD+ oxidoreductase, EC 1.1.1.1
   Chloral hydrate + NADH + H+ <-> Trichloroethanol + H2O + NAD  (cytosol)
   Genes: brl:BZG35_12830
Subsystem: Metabolism of xenobiotics by cytochrome P450

1. cis-3-Chloro-2-propene-1-ol:NAD+ oxidoreductase, EC 1.1.1.1
   cis-3-Chloro-2-propene-1-ol + NAD <-> cis-3-Chloroallyl aldehyde + NADH + H+  (cytosol)
   Genes: brl:BZG35_12830
2. R09158
   Trichloroacetate -> CO2  (cytosol)
Subsystem: Chloroalkane and chloroalkene degradation

1. Alcohol:Nad+ Oxidoreductase, EC 1.1.1.1
   (2-Naphthyl)methanol + NAD <-> 2-Naphthaldehyde + NADH + H+  (cytosol)
   Genes: brl:BZG35_12830
2. 1-Hydroxymethylnaphthalene:Nad+ Oxidoreductase, EC 1.1.1.1
   1-Naphthalenemethanol + NAD <-> 1-Naphthaldehyde + NADH + H+  (cytosol)
   Genes: brl:BZG35_12830
Subsystem: Naphthalene degradation

1. primary_alcohol:NAD+ oxidoreductase, EC 1.1.1.1, 1.1.1.71
   1-Alcohol + NAD <-> RCHO + NADH + H+  (cytosol)
   Genes: brl:BZG35_12830
2. Probable Enoyl-Coa Hydratase/Isomerase, EC 4.2.1.-, 4.2.1.17, 4.2.1.55
   Crotonyl-CoA + H2O <-> (S)-3-Hydroxybutyryl-CoA  (cytosol)
   Genes: dex:HWD60_13890
Subsystem: Fatty Acid Degradation

1. 3,4-Dihydroxyphenylglycolaldehyde Reductase, EC 1.1.1.1
   3,4-Dihydroxymandelaldehyde + NADH + H+ <-> 3,4-Dihydroxyphenylethyleneglycol + NAD  (cytosol)
   Genes: brl:BZG35_12830
Subsystem: Tyrosine metabolism

1. Retinol Dehydrogenase, EC 1.1.1.1, 1.1.1.105
   Retinol + NAD <-> Retinal + NADH + H+  (cytosol)
   Genes: brl:BZG35_12830
Subsystem: Retinol metabolism

1. Adenylyl-Molybdopterin:Molybdate Molybdate Transferase (Amp-Forming), EC 2.10.1.1
   Molybdate + 5'-O-{[({[(5aR,8R,9aR)-2-amino-4-oxo-6-sulfanyl-7-sulfido-3,5,5a,8,9a,10-hexahydro-4H-pyrano[3,2-g]pteridin-8-yl]methoxy}phosphinato)oxy]phosphinato}adenosine + H+ <-> Mo-molybdopterin + H2O + AMP  (cytosol)
   Genes: aai:AARI_04680 or iva:Isova_2221
Subsystem: molybdenum cofactor biosynthesis

1. UDP-N-acetylmuramoyl-L-alanyl-D-glutamyl-meso-2,6-diaminopimeloyl-D-alanyl-D-alanine synthetase, EC 6.3.2.10, 6.3.2.15
   Ala-Ala + UDP-N-acetylmuramoyl-L-alanyl-D-gamma-glutamyl-meso-2-6-diaminopimelate + ATP <-> UDP-N-acetylmuramoyl-L-alanyl-D-glutamyl-6-carboxy-L-lysyl-D-alanyl- D-alanine + ADP + Phosphate + H+  (cytosol)
   Genes: thu:AC731_011185
Subsystem: Lysine biosynthesis

1. Udp-N-Acetylmuramoyl-L-Alanyl-D-Glutamyl-L-Lysine:Alanyl-D-Alanine Ligase (Adp-Forming), EC 6.3.2.10
   UDP-N-acetylmuramoyl-L-alanyl-D-glutamyl-L-lysine + ATP + Ala-Ala <-> UDP-N-acetylmuramoyl-L-alanyl-D-glutamyl-L-lysyl-D-alanyl-D-alanine + ADP + Phosphate + H+  (cytosol)
   Genes: thu:AC731_011185
Subsystem: Peptidoglycan biosynthesis

1. Acrylamidase, EC 3.5.1.4
   Acrylamide + H2O -> Acrylate + NH3  (cytosol)
   Genes: lagg:B0E33_10030
Subsystem: Styrene degradation

1. Indole Acetamide Hydrolase, EC 3.5.1.4
   Indole-3-acetamide + H2O -> Indoleacetate + NH3  (cytosol)
   Genes: lagg:B0E33_10030
Subsystem: Tryptophan metabolism

1. Acylamide aminohydrolase, EC 3.5.1.4
   Benzamide + H2O -> Benzoate + NH3  (cytosol)
   Genes: lagg:B0E33_10030
Subsystem: Aminobenzoate degradation

1. 3-Hydroxypropionyl-CoA hydro-lyase, EC 4.2.1.116, 4.2.1.17
   3-Hydroxypropanoyl-CoA <-> Acrylyl-CoA + H2O  (cytosol)
   Genes: dex:HWD60_13890
Subsystem: beta-Alanine metabolism

1. Atech2, EC 4.2.1.119, 4.2.1.17, 4.2.1.55
   3-Hydroxybutanoyl-CoA <-> H2O + Crotonyl-CoA  (cytosol)
   Genes: dex:HWD60_13890
Subsystem: unsaturated, even numbered fatty acid beta-oxidation

1. 3'-Phospho-5'-Adenylyl Sulfate 3'-Phosphohydrolase, EC 3.1.3.7
   H2O + 3-phosphoadenylylsulfate -> Phosphate + APS  (cytosol)
   Genes: mpn:MPN140 or mpn:MPN549
Subsystem: Sulfur metabolism

1. Phosphoenolpyruvate:glycerone phosphotransferase, EC 2.7.1.121
   Glycerone + Phosphoenolpyruvate -> Pyruvate + Glycerone-phosphate  (cytosol)
   Genes: amy:ADJ76_02425
Subsystem: glycerol degradation V

1. Aminomethyltransferase, EC 1.4.4.2, 1.8.1.4, 2.1.2.10
   NAD + Glycine + Tetrahydrofolate <-> NADH + CO2 + NH3 + 5-10-Methylenetetrahydrofolate  (cytosol)
   Genes: mpn:MPN390
Subsystem: Glyoxylate and dicarboxylate metabolism

1. 2-Oxoglutarate dehydrogenase complex, EC 1.2.1.M9, 1.2.4.2, 1.8.1.4
   2-Oxoglutarate + NAD + CoA <-> Succinyl-CoA + NADH + CO2  (cytosol)
   Genes: mpn:MPN390
Subsystem: superpathway of cytosolic glycolysis (plants), pyruvate dehydrogenase and TCA cycle

1. pyridoxine 5'-phosphate synthase, EC 2.6.99.2
   3-Amino-2-oxopropyl phosphate + 1-deoxy-D-xylulose5-phosphate -> Pyridoxine phosphate + 2 H2O + Phosphate + H+  (cytosol)
   Genes: tmai:FVE67_08010
2. Atp:Pyridoxine 5'-Phosphotransferase, EC 2.7.1.-, 2.7.1.35
   ATP + Pyridoxol <-> ADP + H+ + Pyridoxine phosphate  (cytosol)
Subsystem: Vitamin B6 metabolism

1. CoA:apo-[acyl-carrier-protein] pantetheinephosphotransferase, EC 2.7.8.-, 2.7.8.7
   apo-ACP + CoA <-> Adenosine 3-5-bisphosphate + ACP  (cytosol)
   Genes: mpn:MPN298
Subsystem: Pantothenate and CoA biosynthesis

1. ATP:lipoate adenylyltransferase, EC 2.7.7.63
   (R)-Lipoic acid + ATP -> PPi + Lipoyl-AMP  (cytosol)
   Genes: mpn:MPN389
2. rxn07585, EC 2.7.7.63
   Lipoyl-AMP + Apoprotein <-> Protein N6-(lipoyl)lysine + AMP + 2 H+  (cytosol)
   Genes: mpn:MPN389
Subsystem: Lipoic acid metabolism

1. Transketolase, Putative, EC 2.2.1.1
   D-fructose-6-phosphate + Glyceraldehyde3-phosphate <-> D-Xylulose5-phosphate + D-Erythrose4-phosphate  (cytosol)
   Genes: mpn:MPN082
2. Sedoheptulose 1,7-Bisphosphate D-Glyceraldehyde-3-Phosphate-Lyase, EC 4.1.2.-, 4.1.2.13
   D-Erythrose4-phosphate + Glycerone-phosphate <-> Sedoheptulose 1,7-bisphosphate  (cytosol)
   Genes: mpn:MPN025
Subsystem: Carbon fixation in photosynthetic organisms

1. Complex_II, EC 1.3.5.1
   Q + Succinate <-> QH2 + Fumarate  (cytosol)
   Genes: lpl:lp_3491
Subsystem: Citrate cycle (TCA cycle)

1. 1-deoxy-1-imino-D-erythrose 4-phosphate synthase, EC 2.2.1.1
   Aminofructose 6-phosphate + ribose-5-phosphate <-> Iminoerythrose 4-phosphate + Sedoheptulose7-phosphate  (cytosol)
   Genes: mpn:MPN082
Subsystem: Biosynthesis of ansamycins

1. Phosphatidylcholine Synthase, EC 2.7.8.24
   CDP-DAG + Choline <-> Lecithin + CMP + H+  (cytosol)
2. rxn40612_c, EC 2.7.8.24
   Choline + CDP-DAG <-> CMP + H+  (cytosol)
Subsystem: phosphatidylcholine biosynthesis VI

1. bifurcating [FeFe] hydrogenase, EC 1.12.1.4
   2 H2 + 2 Oxidized-ferredoxins + NAD <-> 2 Reduced-ferredoxins + NADH + 3 H+  (cytosol)
Subsystem: hydrogen production I

1. Tetrahydrofolyl-[Glu](n):L-glutamate gamma-ligase (ADP-forming), EC 6.3.2.17
   ATP + L-Glutamate <-> ADP + Phosphate + THF-L-glutamate  (cytosol)
2. Tetrahydropteroyl-Poly-Gamma-Glutamate Gamma-Glutamylhydrolase, EC 3.4.19.9
   THF-L-glutamate <-> Poly-L-glutamate + Tetrahydrofolate  (cytosol)
Subsystem: Folate biosynthesis

1. Reduced Flavodoxin:Dinitrogen Oxidoreductase (Atp-Hydrolysing), EC 1.19.6.1
   N2 + 6 Reduced-flavodoxins + H2O + ATP + 7 H+ <-> 6 Oxidized-flavodoxins + ADP + Phosphate + 2 NH3  (cytosol)
Subsystem: nitrogen fixation II (flavodoxin)

1. rxn45449_c
   L-Alanine -> Pyruvate + L-Tyrosine  (cytosol)
Subsystem: L-tyrosine degradation III

1. NITROGENASE-RXN, EC 1.18.6.1
   16 H2O + 16 ATP + N2 + 8 Reduced-ferredoxins <-> 16 ADP + 16 Phosphate + 2 NH3 + 6 H+ + H2 + 8 Oxidized-ferredoxins  (cytosol)
Subsystem: nitrogen fixation I (ferredoxin)

1. rxn45744_c
   (2S)-2,3-bis{[(3R,7R,11R)-3,7,11,15-tetramethylhexadecyl]oxy}propyl phosphate + 16 Oxidized-ferredoxins <-> 2,3-Bis-O-(geranylgeranyl)glycerol 1-phosphate + 16 H+ + 16 Reduced-ferredoxins  (cytosol)
2. rxn46348_c, EC 1.3.1.101
   8 NAD(P)+ + (2S)-2,3-bis{[(3R,7R,11R)-3,7,11,15-tetramethylhexadecyl]oxy}propyl phosphate <-> 8 H+ + 2,3-Bis-O-(geranylgeranyl)glycerol 1-phosphate + 8 NADH-P-OR-NOP  (cytosol)
Subsystem: archaetidylserine and archaetidylethanolamine biosynthesis

1. Acyl-Coa:Malonyl-Coa C-Acyltransferase (Decarboxylating, Oxoacyl- And Enoyl-Reducing, Thioester-Hydrolysing), EC 2.3.1.161
   11 NADPH + S-Adenosyl-L-methionine + Acetyl-CoA + 18 H+ + 8 Malonyl-CoA -> Dihydromonacolin L + 6 H2O + 11 NADP + 9 CoA + 8 CO2 + S-Adenosyl-homocysteine  (cytosol)
Subsystem: lovastatin biosynthesis

1. rxn48224_c
   L-Alanine -> Pyruvate + L-Phenylalanine  (cytosol)
Subsystem: L-phenylalanine degradation III

1. L-cysteine hydrogen-sulfide-lyase (adding HCN), EC 4.4.1.9
   HCN + L-Cysteine <-> L-3-Cyanoalanine + H+ + H2S  (cytosol)
2. L-Asparagine Hydro-Lyase (3-Cyanoalanine-Forming), EC 4.2.1.65
   L-Asparagine <-> H2O + L-3-Cyanoalanine  (cytosol)
Subsystem: Cyanoamino acid metabolism

1. RXN-9458.ce
   2 Fe2+ [extracellular] <-> 2 Fe2+ [cytosol]
Subsystem: iron reduction and absorption

1. rxn46468_c, EC 2.1.3.2
   Phosphate + H+ -> L-Aspartate + Carbamoylphosphate  (cytosol)
Subsystem: superpathway of histidine, purine, and pyrimidine biosynthesis

1. L-Aspartase, EC 3.5.1.38, 4.3.1.1
   L-Aspartate <-> NH3 + Fumarate  (cytosol)
Subsystem: superpathway of L-aspartate and L-asparagine biosynthesis

1. type III pantothenate kinase, EC 2.7.1.33
   ADP + H+ -> ATP + PAN  (cytosol)
Subsystem: superpathway of coenzyme A biosynthesis III (mammals)

1. yersiniabactin synthase
   (salicyl)adenylate + NADPH + 3 S-Adenosyl-L-methionine + 8 H+ + Malonyl-CoA + 3 L-Cysteine -> Yersiniabactin + 8 H2O + NADP + CoA + AMP + 3 S-Adenosyl-homocysteine  (cytosol)
2. rxn44229_c
   6 NADPH + 3 S-Adenosyl-L-methionine + 3 H+ + Malonyl-CoA + 3 L-Cysteine + (salicyl)adenylate <-> 8 H2O + 6 NADP + CoA + AMP + Yersiniabactin  (cytosol)
Subsystem: yersiniabactin biosynthesis

1. ATP:myo-inositol 1-phosphotransferase, EC 2.7.1.64
   L-Inositol + ATP <-> ADP + H+ + Inositol 1-phosphate  (cytosol)
2. CDPdiacylglycerol:myo-inositol 3-phosphatidyltransferase, EC 2.7.8.11
   L-Inositol + CDP-diacylglycerol <-> 1-Phosphatidyl-myo-inositol + CMP + H+  (cytosol)
Subsystem: Inositol phosphate metabolism

1. benzene-1,4-diol synthase, EC 3.5.4.-
   H2O + H+ + p-Aminophenol <-> Quinol + NH3  (cytosol)
Subsystem: 4-aminophenol degradation

1. R09996
   2 NO <-> O2 + N2  (cytosol)
Subsystem: nitrite-dependent anaerobic methane oxidation

1. rxn44874_c
   Trichloroacetate + 2 NADPH + O2 <-> 2 NADP + 2 H+ + 3 Cl- + Oxalate  (cytosol)
Subsystem: trichloroethene degradation

1. rxn44609_c, EC 2.1.1.8
   Histamine + S-Adenosyl-L-methionine -> S-Adenosyl-homocysteine + H+  (cytosol)
Subsystem: histamine degradation

1. R06480
   2-Methylbutyryl-CoA + 5 Methylmalonyl-CoA + 9 NADPH + 21 H+ + 7 Malonyl-CoA <-> 6,8a-Seco-6,8a-deoxy-5-oxoavermectin ''2a'' aglycone + 5 H2O + 9 NADP + 13 CoA + 12 CO2  (cytosol)
Subsystem: Biosynthesis of 12-, 14- and 16-membered macrolides